Pathway: Peroxisome - Acidipropionibacterium acidipropionici CGMCC 1.2230
KEGG pathway aaci04146
Organism: Acidipropionibacterium acidipropionici CGMCC 1.2230 (Prokaryotes > Bacteria > Actinomycetota > Acidipropionibacterium)
The steps and any description are KEGG's general ones. This genome's genes are matched to them by orthology.
Class: Cellular Processes > Transport and catabolism

Genes
- ASQ49_05985: long-chain fatty acid--CoA ligase [K01897; EC 6.2.1.3]
- ASQ49_10405: AMP-dependent synthetase [K01897; EC 6.2.1.3]
- ASQ49_10410: AMP-dependent synthetase [K01897; EC 6.2.1.3]
- ASQ49_12150: AMP-dependent synthetase [K01897; EC 6.2.1.3]
- ASQ49_11860: hypothetical protein [K03426; EC 3.6.1.22]
- ASQ49_08700: hypothetical protein [K00869; EC 2.7.1.36]
- ASQ49_09740: isocitrate dehydrogenase [K00031; EC 1.1.1.42]
- ASQ49_09380: superoxide dismutase [K04564; EC 1.15.1.1]
